One subsystem of Thermotoga_maritima_MSB8_GCF_000008545.1 (wupeng1998/PEAR), a genome-scale metabolic model of Thermotoga maritima MSB8: 12 reactions and 6 genes.
The model file names no subsystems; reactions are grouped by the subsystem or pathway that their identifiers have in BiGG, VMH, KEGG or MetaCyc, so a group may be only a fragment of its pathway.

- L-alanine-D-glutamate-meso-2,6-diaminoheptanedioate [periplasm] + ATP [cytosol] + H2O [cytosol] => L-alanine-D-glutamate-meso-2,6-diaminoheptanedioate [cytosol] + ADP [cytosol] + H+ [cytosol] + Phosphate [cytosol]. Tripeptide (LalaDgluMdap) transport via ABC system (periplasm), encoded by WP_004082545.1 or WP_041426669.1 or WP_004082546.1 or WP_004082279.1.
- L-alanine-D-glutamate-meso-2,6-diaminoheptanedioate-D-alanine [periplasm] + ATP [cytosol] + H2O [cytosol] => L-alanine-D-glutamate-meso-2,6-diaminoheptanedioate-D-alanine [cytosol] + ADP [cytosol] + H+ [cytosol] + Phosphate [cytosol]. Tetrapeptide (LalaDgluMdapDala) transport via ABC system (periplasm), encoded by WP_004082545.1 or WP_041426669.1 or WP_004082546.1 or WP_004082279.1.
- H2O + Two disacharide linked murein units, tripeptide crosslinked tripeptide (A2pm->A2pm) (middle of chain) => Two linked disacharide tripeptide murein units (uncrosslinked, middle of chain) in the periplasm. Murein L,D-endopeptidase (murein3px3p) (periplasm) (EC 3.4.24.-), encoded by WP_004083253.1.
- Two linked disacharide tripeptide murein units (uncrosslinked, middle of chain) => 2 N-Acetyl-D-glucosamine(anhydrous)N-Acetylmuramyl-tripeptide in the periplasm. Murein lytic transglycosylase (murein3p3p) (periplasm) (EC 4.2.2.-), encoded by WP_004080641.1.
- H2O + Two disacharide linked murein units, pentapeptide corsslinked tripeptide (A2pm->A2pm) (middle of chain) => Two linked disacharide pentapeptide and tripeptide murein units (uncrosslinked, middle of chain) in the periplasm. Murein L,D-endopeptidase (murein5px3p) (periplasm) (EC 3.4.24.-), encoded by WP_004083253.1.
- H2O + Two disacharide linked murein units, tripeptide crosslinked tetrapeptide (A2pm->D-ala) (middle of chain) => Two linked disacharide tetrapeptide and tripeptide murein units (uncrosslinked, middle of chain) in the periplasm. Murein D,D-endopeptidase (murein3px4p) (periplasm) (EC 3.4.-.-, 3.4.16.4, 3.4.17.13, 3.4.21.-, 3.4.24.-), encoded by WP_004083253.1.
- Two linked disacharide tetrapeptide and tripeptide murein units (uncrosslinked, middle of chain) => N-Acetyl-D-glucosamine(anhydrous)N-Acetylmuramyl-tripeptide + N-Acetyl-D-glucosamine(anhydrous)N-Acetylmuramyl-tetrapeptide in the periplasm. Murein lytic transglycosylase (murein4p3p) (periplasm) (EC 4.2.2.-), encoded by WP_004080641.1.
- H2O + Two disacharide linked murein units, pentapeptide crosslinked tetrapeptide (A2pm->D-ala) (middle of chain) => Two linked disacharide pentapeptide and tetrapeptide murein units (uncrosslinked, middle of chain) in the periplasm. Murein D,D-endopeptidase (murein5px4p) (periplasm) (EC 3.4.-.-, 3.4.16.4, 3.4.17.13, 3.4.21.-, 3.4.24.-), encoded by WP_004083253.1.
- H2O + Three disacharide linked murein units (tetrapeptide crosslinked tetrapeptide (A2pm->D-ala) & tetrapeptide corsslinked tetrapeptide (A2pm->D-ala)) (middle of chain) => Three disacharide linked murein units (tetrapeptide crosslinked tetrapeptide (A2pm->D-ala), one uncrosslinked tetrapaptide) (middle of chain) in the periplasm. Murein D,D-endopeptidase (murein4px4px4p) (periplasm) (EC 3.4.-.-, 3.4.16.4, 3.4.17.13, 3.4.21.-, 3.4.24.-), encoded by WP_004083253.1.
- Three disacharide linked murein units (tetrapeptide crosslinked tetrapeptide (A2pm->D-ala), one uncrosslinked tetrapaptide) (middle of chain) => N-Acetyl-D-glucosamine(anhydrous)N-Acetylmuramyl-tetrapeptide + Two disacharide linked murein units, tetrapeptide corsslinked tetrapeptide (A2pm->D-ala) (middle of chain) in the periplasm. Murein lytic transglycosylase (murein4px4p4p) (periplasm) (EC 4.2.2.-), encoded by WP_004080641.1.
- H2O + Two disacharide linked murein units, tetrapeptide corsslinked tetrapeptide (A2pm->D-ala) (middle of chain) => Two linked disacharide tetrapeptide murein units (uncrosslinked, middle of chain) in the periplasm. Murein D,D-endopeptidase (murein4px4p) (periplasm) (EC 3.4.-.-, 3.4.16.4, 3.4.17.13, 3.4.21.-, 3.4.24.-), encoded by WP_004083253.1.
- Two linked disacharide tetrapeptide murein units (uncrosslinked, middle of chain) => 2 N-Acetyl-D-glucosamine(anhydrous)N-Acetylmuramyl-tetrapeptide in the periplasm. Murein lytic transglycosylase (murein4p4p) (periplasm) (EC 4.2.2.-), encoded by WP_004080641.1.

Genes: WP_004082545.1, WP_041426669.1, WP_004082546.1, WP_004082279.1, WP_004083253.1, WP_004080641.1

Subsystem: Murein Recycling